Nitrosomonas_europaea_ATCC_19718_SEED_model (yw595/SEED): Reactions with no subsystem (part 1 of 3)
Organism: Nitrosomonas europaea ATCC 19718
462 reactions and 170 genes.

reaction | equation | compartment | EC | gene rule | PMID
rxn05613: L-methionine S-oxide transport via ABC system | H2O [cytosol] + ATP [cytosol] + L-Methionine S-oxide [extracellular] => ADP [cytosol] + Phosphate [cytosol] + H+ [cytosol] + L-Methionine S-oxide [cytosol] | several | - | peg.2278 | -
rxn06077: L-methionine:oxidized-thioredoxin S-oxidoreductase | H2O + L-Methionine + trdox <=> L-Methionine S-oxide + trdrd | cytosol | 1.8.4.13 | peg.1632 | -
rxn05233: Ribonucleotide reductase: GDP | GDP + trdrd => H2O + dGDP + trdox | cytosol | 1.17.4.1 | peg.2315 and peg.2316 | -
rxn01353: ATP:nucleoside-diphosphate phosphatransferase | ATP + dGDP <=> ADP + dGTP | cytosol | 2.7.4.6 | peg.139 | -
bio00207: Biomass | 34.7965 H2O + 40.1701 ATP + 0.00407098 NAD + 0.00407098 NADP + 0.00407098 CoA + 0.00407098 FAD + 0.00407098 Pyridoxal phosphate + 0.00407098 S-Adenosyl-L-methionine + 0.256013 L-Glutamate + 0.00407098 Heme + 0.00407098 Mn2+ + 0.595803 Glycine + 0.00407098 Zn2+ + 0.500058 L-Alanine + 0.209101 GTP + 0.333546 L-Lysine + 0.234679 L-Aspartate + 0.00407098 GSH + 0.00407098 Sulfate + 0.288275 L-Arginine + 0.129877 CTP + 0.256013 L-Glutamine + 0.209702 L-Serine + 0.00407098 TPP + 0.00407098 Cu2+ + 0.149341 L-Methionine + 0.140267 UTP + 0.00407098 Ca2+ + 0.0551573 L-Tryptophan + 0.180562 L-Phenylalanine + 0.134251 L-Tyrosine + 0.0889802 L-Cysteine + 0.00407098 Tetrahydrofolate + 0.00407098 Cl- + 0.438657 L-Leucine + 0.0115781 dATP + 0.00407098 Putrescine + 0.0926226 L-Histidine + 0.215426 L-Proline + 0.234679 L-Asparagine + 0.00407098 Co2+ + 0.411598 L-Valine + 0.246647 L-Threonine + 0.00407098 10-Formyltetrahydrofolate + 0.00407098 K+ + 0.00407098 Riboflavin + 0.0119155 dGTP + 0.00407098 Mg_Mg + 0.00407098 Spermidine + 0.282551 L-Isoleucine + 0.00407098 5-Methyltetrahydrofolate + 0.0119155 dCTP + 0.0115781 TTP + 0.00407098 Siroheme + 0.0290879 Bactoprenyl diphosphate + 0.00407098 Fe2+ + 0.00407098 fe3 + 0.00407098 ACP + 0.0290879 core oligosaccharide lipid A + 0.020852 phosphatidylethanolamine dioctadecanoyl + 0.020852 Phosphatidylglycerol dioctadecanoyl + 0.00407098 Ubiquinone-8 + 0.0290879 Peptidoglycan polymer (n subunits) + 0.020852 Diisoheptadecanoylphosphatidylethanolamine + 0.020852 Dianteisoheptadecanoylphosphatidylethanolamine + 0.020852 Diisoheptadecanoylphosphatidylglycerol + 0.020852 Dianteisoheptadecanoylphosphatidylglycerol + Protein biosynthesis + DNA replication + RNA transcription => 40 ADP + 39.9959 Phosphate + 0.602396 PPi + 40 H+ + Biomass + 0.00407098 apo-ACP + 0.0290879 Peptidoglycan polymer (n-1 subunits) | cytosol | - | UNIVERSAL | -
rxn06022: [Acyl-carrier-protein] 4'-pantetheine-phosphohydrolase | H2O + ACP <=> Phosphopantetheine + apo-ACP | cytosol | 3.1.4.14 | GAPFILLING | -
rxn10199: Peptidoglycan subunit synthesis | Undecaprenyl-diphospho-N-acetylmuramoyl--N-acetylglucosamine-L-ala-D-glu-meso-2-6-diaminopimeloyl-D-ala-D-ala + Peptidoglycan polymer (n-1 subunits) <=> Bactoprenyl diphosphate + Peptidoglycan polymer (n subunits) | cytosol | - | peg.2213 | -
rxn05231: Ribonucleotide reductase: ADP | ADP + trdrd => H2O + dADP + trdox | cytosol | 1.17.4.1 | peg.2315 and peg.2316 | -
rxn09562: guanylate kinase (GMP:dATP) | dATP + GMP <=> GDP + dADP | cytosol | 2.7.4.8 | peg.2155 | -
rxn00839: ATP:nucleoside-diphosphate phosphatransferase | ATP + dADP <=> ADP + dATP | cytosol | 2.7.4.6 | peg.139 | -
rxn06076: 2'-Deoxycytidine diphosphate:oxidized-thioredoxin 2'-oxidoreductase | CDP + trdrd => H2O + dCDP + trdox | cytosol | 1.17.4.1 | peg.2315 and peg.2316 | -
rxn06075: 2'-Deoxyuridine 5'-diphosphate:oxidized-thioredoxin | UDP + trdrd => H2O + dUDP + trdox | cytosol | 1.17.4.1 | peg.2315 and peg.2316 | -
rxn01517: ATP:dTMP phosphotransferase | ATP + dUMP <=> ADP + dUDP | cytosol | 2.7.4.4 | peg.1647 | -
rxn09296: hydrogen peroxide reductase (thioredoxin) | H2O2 + trdrd => 2 H2O + trdox | cytosol | 1.11.1.- | (peg.1006) or (peg.2284) | -
rxn10126: succinate dehyrdogenase | FADH2 + Ubiquinone-8 => FAD + Ubiquinol-8 | cytosol | - | (peg.1015 and peg.1016) or (peg.1015 and peg.1016 and peg.2265) | -
rxn03250: (S)-Hydroxyhexanoyl-CoA hydro-lyase | (S)-Hydroxyhexanoyl-CoA <=> H2O + (2E)-Hexenoyl-CoA | cytosol | 4.2.1.17 | peg.1467 | -
rxn10010: acyl-CoA dehydrogenase (hexanoyl-CoA) | NADH + H+ + (2E)-Hexenoyl-CoA => NAD + Hexanoyl-CoA | cytosol | 1.3.99.3 | peg.1487 | -
rxn05252: FACOAL170(ISO) | ATP + CoA + H+ + fa11 => PPi + AMP + fa11coa | cytosol | 6.2.1.3 | (peg.1083) or (peg.1488) or (peg.1591) or (peg.2136) | -
rxn10205: isoheptadecanoyl-glycerol-3-phosphate O-acyltransferase | Glycerol-3-phosphate + fa11coa => CoA + 1-isoheptadecanoyl-sn-glycerol 3-phosphate | cytosol | 2.3.1.15 | peg.1578 and peg.217 | -
rxn10214: isoheptadecanoyl-1-acylglycerol-3-phosphate O-acyltransferase | fa11coa + 1-isoheptadecanoyl-sn-glycerol 3-phosphate => CoA + 1,2-diisoheptadecanoyl-sn-glycerol 3-phosphate | cytosol | 2.3.1.51 | INITIALGAPFILLING | -
rxn10220: isoheptadecanoyl-phosphatidate cytidylyltransferase | CTP + 1,2-diisoheptadecanoyl-sn-glycerol 3-phosphate <=> PPi + CDP-1,2-diisoheptadecanoylglycerol | cytosol | 2.7.7.41 | peg.1644 | -
rxn10259: isoheptadecanoyl-CDPdiacylglycerol:sn-glycerol-3-phosphate 3-phosphatidyltransferase | Glycerol-3-phosphate + CDP-1,2-diisoheptadecanoylglycerol <=> CMP + Diisoheptadecanoylphosphatidylglycerophosphate | cytosol | 2.7.8.5 | peg.2032 | -
rxn10265: isoheptadecanoyl-Phosphatidylglycerophosphate phosphohydrolase | H2O + Diisoheptadecanoylphosphatidylglycerophosphate => Phosphate + H+ + Diisoheptadecanoylphosphatidylglycerol | cytosol | 3.1.3.27 | peg.2448 | -
rxn10226: isoheptadecanoyl-CDPdiacylglycerol-serine O-phosphatidyltransferase | L-Serine + CDP-1,2-diisoheptadecanoylglycerol => CMP + H+ + Diisoheptadecanoylphosphatidylserine | cytosol | 2.7.8.8 | peg.1269 | -
rxn10232: isoheptadecanoyl-phosphatidylserine decarboxylase | 2 H+ + Diisoheptadecanoylphosphatidylserine <=> CO2 + Diisoheptadecanoylphosphatidylethanolamine | cytosol | 4.1.1.65 | peg.1270 | -
rxn05454: 15-methyl-hexa-decanoyl-ACP:[acyl-carrier-protein] transferase | CoA + 15-methyl-hexa-decanoyl-ACP <=> fa11coa + ACP | cytosol | 2.3.1.0 | peg.1580 | -
rxn05408: 2-methylpropionyl-CoA:[acyl-carrier-protein] transferase | Isobutyryl-CoA + ACP <=> CoA + isobutyryl-ACP | cytosol | 2.3.1.0 | peg.1580 | -
rxn05409: 2-methylpropionyl-ACP:malonyl-[acyl-carrier-protein] C-acyltransferase (decarboxylating) | H+ + Malonyl-acyl-carrierprotein- + isobutyryl-ACP => CO2 + ACP + 4-methyl-3-oxo-pentanoyl-ACP | cytosol | 2.3.1.0 | peg.1579 and peg.1583 | -
rxn05358: 2-methylbutanoyl-CoA:[acyl-carrier-protein] transferase | 2-Methylbutyryl-CoA + ACP <=> CoA + 2-methylbutyryl-ACP | cytosol | 2.3.1.0 | peg.1580 | -
rxn05359: 4-methyl-3-oxo-hexanoyl-ACP:malonyl-[acyl-carrier-protein] C-acyltransferase (decarboxylating) | H+ + Malonyl-acyl-carrierprotein- + 2-methylbutyryl-ACP => CO2 + ACP + 4-methyl-3-oxo-hexanoyl-ACP | cytosol | 2.3.1.0 | peg.1579 and peg.1583 | -
rxn05383: 3-methylbutanoyl-CoA:[acyl-carrier-protein] transferase | Isovaleryl-CoA + ACP <=> CoA + isovaleryl-ACP | cytosol | 2.3.1.0 | peg.1580 | -
rxn05384: 3-methylbutanoyl-ACP:malonyl-[acyl-carrier-protein] C-acyltransferase (decarboxylating) | H+ + Malonyl-acyl-carrierprotein- + isovaleryl-ACP => CO2 + ACP + 5-methyl-3-oxo-hexanoyl-ACP | cytosol | 2.3.1.0 | peg.1579 and peg.1583 | -
rxn05456: 14-methyl-pentadecanoyl-ACP:[acyl-carrier-protein] transferase | CoA + 14-methyl-pentadecanoyl-ACP <=> fa6coa + ACP | cytosol | 2.3.1.0 | peg.1580 | -
rxn10210: isohexadecanoyl-glycerol-3-phosphate O-acyltransferase | Glycerol-3-phosphate + fa6coa => CoA + 1-isohexadecanoyl-sn-glycerol 3-phosphate | cytosol | 2.3.1.15 | peg.1578 and peg.217 | -
rxn05455: 12-methyl-tridecanoyl-ACP:[acyl-carrier-protein] transferase | CoA + 12-methyl-tridecanoyl-ACP <=> fa1coa + ACP | cytosol | 2.3.1.0 | peg.1580 | -
rxn10207: isotetradecanoyl-glycerol-3-phosphate O-acyltransferase | Glycerol-3-phosphate + fa1coa => CoA + 1-isotetradecanoyl-sn-glycerol 3-phosphate | cytosol | 2.3.1.15 | peg.1578 and peg.217 | -
rxn05457: tetradecanoyl-ACP:[acyl-carrier-protein] transferase | CoA + Myristoyl-ACP <=> Myristoyl-CoA + ACP | cytosol | 2.3.1.1 | peg.1580 | -
rxn10203: myristoyl-glycerol-3-phosphate O-acyltransferase | Glycerol-3-phosphate + Myristoyl-CoA => CoA + 1-tetradecanoyl-sn-glycerol 3-phosphate | cytosol | 2.3.1.15 | peg.1578 and peg.217 | -
rxn05458: hexadecanoyl-ACP:[acyl-carrier-protein] transferase | CoA + hexadecanoyl-acp <=> Palmitoyl-CoA + ACP | cytosol | 2.3.1.2 | peg.1580 | -
rxn10202: palmitoyl-glycerol-3-phosphate O-acyltransferase | Glycerol-3-phosphate + Palmitoyl-CoA => CoA + 1-hexadecanoyl-sn-glycerol 3-phosphate | cytosol | 2.3.1.15 | peg.1578 and peg.217 | -
rxn05453: 13-methyl-tetra-decanoyl-ACP:[acyl-carrier-protein] transferase | CoA + 13-methyl-tetra-decanoyl-ACP <=> fa3coa + ACP | cytosol | 2.3.1.0 | peg.1580 | -
rxn10208: isopentadecanoyl-glycerol-3-phosphate O-acyltransferase | Glycerol-3-phosphate + fa3coa => CoA + 1-isopentadecanoyl-sn-glycerol 3-phosphate | cytosol | 2.3.1.15 | peg.1578 and peg.217 | -
rxn05452: 14-methyl-hexa-decanoyl-ACP:[acyl-carrier-protein] transferase | CoA + 14-methyl-hexa-decanoyl-ACP <=> fa12coa + ACP | cytosol | 2.3.1.0 | peg.1580 | -
rxn10206: anteisoheptadecanoyl-glycerol-3-phosphate O-acyltransferase | Glycerol-3-phosphate + fa12coa => CoA + 1-anteisoheptadecanoyl-sn-glycerol 3-phosphate | cytosol | 2.3.1.15 | peg.1578 and peg.217 | -
rxn10215: anteisoheptadecanoyl-1-acylglycerol-3-phosphate O-acyltransferase | fa12coa + 1-anteisoheptadecanoyl-sn-glycerol 3-phosphate => CoA + 1,2-dianteisoheptadecanoyl-sn-glycerol 3-phosphate | cytosol | 2.3.1.51 | INITIALGAPFILLING | -
rxn10221: anteisoheptadecanoyl-phosphatidate cytidylyltransferase | CTP + 1,2-dianteisoheptadecanoyl-sn-glycerol 3-phosphate <=> PPi + CDP-1,2-dianteisoheptadecanoylglycerol | cytosol | 2.7.7.41 | peg.1644 | -
rxn10227: anteisoheptadecanoyl-CDPdiacylglycerol-serine O-phosphatidyltransferase | L-Serine + CDP-1,2-dianteisoheptadecanoylglycerol => CMP + H+ + Dianteisoheptadecanoylphosphatidylserine | cytosol | 2.7.8.8 | peg.1269 | -
rxn10233: anteisoheptadecanoyl-phosphatidylserine decarboxylase | 2 H+ + Dianteisoheptadecanoylphosphatidylserine <=> CO2 + Dianteisoheptadecanoylphosphatidylethanolamine | cytosol | 4.1.1.65 | peg.1270 | -
rxn10260: anteisoheptadecanoyl-CDPdiacylglycerol:sn-glycerol-3-phosphate 3-phosphatidyltransferase | Glycerol-3-phosphate + CDP-1,2-dianteisoheptadecanoylglycerol <=> CMP + Dianteisoheptadecanoylphosphatidylglycerophosphate | cytosol | 2.7.8.5 | peg.2032 | -
rxn10266: anteisoheptadecanoyl-Phosphatidylglycerophosphate phosphohydrolase | H2O + Dianteisoheptadecanoylphosphatidylglycerophosphate => Phosphate + H+ + Dianteisoheptadecanoylphosphatidylglycerol | cytosol | 3.1.3.27 | peg.2448 | -
rxn05451: 12-methyl-tetra-decanoyl-ACP:[acyl-carrier-protein] transferase | CoA + 12-methyl-tetra-decanoyl-ACP <=> fa4coa + ACP | cytosol | 2.3.1.0 | peg.1580 | -
rxn10209: anteisopentadecanoyl-glycerol-3-phosphate O-acyltransferase | Glycerol-3-phosphate + fa4coa => CoA + 1-anteisopentadecanoyl-sn-glycerol 3-phosphate | cytosol | 2.3.1.15 | peg.1578 and peg.217 | -
rxn05459: stearyl-ACP:[acyl-carrier-protein] transferase | CoA + Octodecanoyl-ACP <=> strcoa + ACP | cytosol | 2.3.1.3 | peg.1580 | -
rxn10204: stearoyl-glycerol-3-phosphate O-acyltransferase | Glycerol-3-phosphate + strcoa => CoA + 1-octadecanoyl-sn-glycerol 3-phosphate | cytosol | 2.3.1.15 | peg.1578 and peg.217 | -
rxn10213: stearoyl-1-acylglycerol-3-phosphate O-acyltransferase | strcoa + 1-octadecanoyl-sn-glycerol 3-phosphate => CoA + 1,2-dioctadecanoyl-sn-glycerol 3-phosphate | cytosol | 2.3.1.51 | GAPFILLING | -
rxn08311: CDP-diacylglycerol synthetase (n-C18:0) | CTP + 1,2-dioctadecanoyl-sn-glycerol 3-phosphate <=> PPi + CDP-1,2-dioctadecanoylglycerol | cytosol | 2.7.7.41 | peg.1644 | -
rxn09113: Phosphatidylglycerol synthase (n-C18:0) | Glycerol-3-phosphate + CDP-1,2-dioctadecanoylglycerol <=> CMP + Phosphatidylglycerophosphate dioctadecanoyl | cytosol | 2.7.8.5 | peg.2032 | -
rxn09106: phosphatidylglycerol phosphate phosphatase (n-C18:0) | H2O + Phosphatidylglycerophosphate dioctadecanoyl => Phosphate + H+ + Phosphatidylglycerol dioctadecanoyl | cytosol | 3.1.3.27 | peg.2448 | -
rxn09210: Phosphatidylserine syntase (n-C18:0) | L-Serine + CDP-1,2-dioctadecanoylglycerol => CMP + H+ + phosphatidylserine dioctadecanoyl | cytosol | 2.7.8.8 | peg.1269 | -
rxn09202: Phosphatidylserine decarboxylase (n-C18:0) | 2 H+ + phosphatidylserine dioctadecanoyl <=> CO2 + phosphatidylethanolamine dioctadecanoyl | cytosol | 4.1.1.65 | peg.1270 | -
rxn05385: 5-methyl-3-oxo-hexanoyl-ACP:NADP+ oxidoreductase | NADPH + H+ + 5-methyl-3-oxo-hexanoyl-ACP <=> NADP + 5-methyl-3-hydroxy-hexanoyl-ACP | cytosol | 1.1.1.0 | peg.1581 | -
rxn05386: 5-methyl-3-hydroxy-hexanoyl-ACP hydro-lyase | 5-methyl-3-hydroxy-hexanoyl-ACP <=> H2O + 5-methyl-trans-hex-2-enoyl-ACP | cytosol | 4.2.1.0 | peg.1639 | -
rxn05439: 5-methyl-trans-hex-2-enoyl-ACP:NAD+ oxidoreductase (A-specific) | NADH + H+ + 5-methyl-trans-hex-2-enoyl-ACP => NAD + 5-methyl-hexanoyl-ACP | cytosol | 1.3.1.0 | peg.2106 | -
rxn05388: 5-methyl-hexanoyl-ACP:malonyl-[acyl-carrier-protein] C-acyltransferase (decarboxylating) | H+ + Malonyl-acyl-carrierprotein- + 5-methyl-hexanoyl-ACP => CO2 + ACP + 7-methyl-3-oxo-octanoyl-ACP | cytosol | 2.3.1.0 | peg.1579 and peg.1583 | -
rxn05389: 7-methyl-3-oxo-octanoyl-ACP:NADP+ oxidoreductase | NADPH + H+ + 7-methyl-3-oxo-octanoyl-ACP <=> NADP + 7-methyl-3-hydroxy-octanoyl-ACP | cytosol | 1.1.1.0 | peg.1581 | -
rxn05390: 7-methyl-3-hydroxy-octanoyl-ACP hydro-lyase | 7-methyl-3-hydroxy-octanoyl-ACP <=> H2O + 7-methyl-trans-oct-2-enoyl-ACP | cytosol | 4.2.1.0 | peg.1639 | -
rxn05440: 7-methyl-trans-oct-2-enoyl-ACP:NAD+ oxidoreductase (A-specific) | NADH + H+ + 7-methyl-trans-oct-2-enoyl-ACP => NAD + 7-methyl-octanoyl-ACP | cytosol | 1.3.1.0 | peg.2106 | -
rxn05392: 7-methyl-octanoyl-ACP:malonyl-[acyl-carrier-protein] C-acyltransferase (decarboxylating) | H+ + Malonyl-acyl-carrierprotein- + 7-methyl-octanoyl-ACP => CO2 + ACP + 9-methyl-3-oxo-decanoyl-ACP | cytosol | 2.3.1.0 | peg.1579 and peg.1583 | -
rxn05393: 9-methyl-3-oxo-decanoyl-ACP:NADP+ oxidoreductase | NADPH + H+ + 9-methyl-3-oxo-decanoyl-ACP <=> NADP + 9-methyl-3-hydroxy-decanoyl-ACP | cytosol | 1.1.1.0 | peg.1581 | -
rxn05394: 9-methyl-3-hydroxy-decanoyl-ACP hydro-lyase | 9-methyl-3-hydroxy-decanoyl-ACP <=> H2O + 9-methyl-trans-dec-2-enoyl-ACP | cytosol | 4.2.1.0 | peg.1639 | -
rxn05441: 9-methyl-trans-dec-2-enoyl-ACP:NAD+ oxidoreductase (A-specific) | NADH + H+ + 9-methyl-trans-dec-2-enoyl-ACP => NAD + 9-methyl-decanoyl-ACP | cytosol | 1.3.1.0 | peg.2106 | -
rxn05396: 9-methyl-decanoyl-ACP:malonyl-[acyl-carrier-protein] C-acyltransferase (decarboxylating) | H+ + Malonyl-acyl-carrierprotein- + 9-methyl-decanoyl-ACP => CO2 + ACP + 11-methyl-3-oxo-dodecanoyl-ACP | cytosol | 2.3.1.0 | peg.1579 and peg.1583 | -
rxn05397: 11-methyl-3-oxo-dodecanoyl-ACP:NADP+ oxidoreductase | NADPH + H+ + 11-methyl-3-oxo-dodecanoyl-ACP <=> NADP + 11-methyl-3-hydroxy-dodecanoyl-ACP | cytosol | 1.1.1.0 | peg.1581 | -
rxn05398: 11-methyl-3-hydroxy-dodecanoyl-ACP hydro-lyase | 11-methyl-3-hydroxy-dodecanoyl-ACP <=> H2O + 11-methyl-trans-dodec-2-enoyl-ACP | cytosol | 4.2.1.0 | peg.1639 | -
rxn05442: 11-methyl-trans-dodec-2-enoyl-ACP:NAD+ oxidoreductase (A-specific) | NADH + H+ + 11-methyl-trans-dodec-2-enoyl-ACP => NAD + 11-methyl-dodecanoyl-ACP | cytosol | 1.3.1.0 | peg.2106 | -
rxn05400: 11-methyl-dodecanoyl-ACP:malonyl-[acyl-carrier-protein] C-acyltransferase (decarboxylating) | H+ + Malonyl-acyl-carrierprotein- + 11-methyl-dodecanoyl-ACP => CO2 + ACP + 13-methyl-3-oxo-tetra-decanoyl-ACP | cytosol | 2.3.1.0 | peg.1579 and peg.1583 | -
rxn05401: 13-methyl-3-oxo-tetra-decanoyl-ACP:NADP+ oxidoreductase | NADPH + H+ + 13-methyl-3-oxo-tetra-decanoyl-ACP <=> NADP + 13-methyl-3-hydroxy-tetra-decanoyl-ACP | cytosol | 1.1.1.0 | peg.1581 | -
rxn05402: 13-methyl-3-hydroxy-tetra-decanoyl-ACP hydro-lyase | 13-methyl-3-hydroxy-tetra-decanoyl-ACP <=> H2O + 13-methyl-trans-tetra-dec-2-enoyl-ACP | cytosol | 4.2.1.0 | peg.1639 | -
rxn05443: 13-methyl-trans-tetra-dec-2-enoyl-ACP:NAD+ oxidoreductase (A-specific) | NADH + H+ + 13-methyl-trans-tetra-dec-2-enoyl-ACP => NAD + 13-methyl-tetra-decanoyl-ACP | cytosol | 1.3.1.0 | peg.2106 | -
rxn05404: 13-methyl-tetra-decanoyl-ACP:malonyl-[acyl-carrier-protein] C-acyltransferase (decarboxylating) | H+ + Malonyl-acyl-carrierprotein- + 13-methyl-tetra-decanoyl-ACP => CO2 + ACP + 15-methyl-3-oxo-hexa-decanoyl-ACP | cytosol | 2.3.1.0 | peg.1579 and peg.1583 | -
rxn05405: 15-methyl-3-oxo-hexa-decanoyl-ACP:NADP+ oxidoreductase | NADPH + H+ + 15-methyl-3-oxo-hexa-decanoyl-ACP <=> NADP + 15-methyl-3-hydroxy-hexa-decanoyl-ACP | cytosol | 1.1.1.0 | peg.1581 | -
rxn05406: 15-methyl-3-hydroxy-hexa-decanoyl-ACP hydro-lyase | 15-methyl-3-hydroxy-hexa-decanoyl-ACP <=> H2O + 15-methyl-trans-hexa-dec-2-enoyl-ACP | cytosol | 4.2.1.0 | peg.1639 | -
rxn05444: 15-methyl-trans-hexa-dec-2-enoyl-ACP:NAD+ oxidoreductase (A-specific) | NADH + H+ + 15-methyl-trans-hexa-dec-2-enoyl-ACP => NAD + 15-methyl-hexa-decanoyl-ACP | cytosol | 1.3.1.0 | peg.2106 | -
rxn05360: 4-methyl-3-oxo-hexanoyl-ACP:NADP+ oxidoreductase | NADPH + H+ + 4-methyl-3-oxo-hexanoyl-ACP <=> NADP + 4-methyl-3-hydroxy-hexanoyl-ACP | cytosol | 1.1.1.0 | peg.1581 | -
rxn05361: 4-methyl-3-hydroxy-hexanoyl-ACP hydro-lyase | 4-methyl-3-hydroxy-hexanoyl-ACP <=> H2O + 4-methyl-trans-hex-2-enoyl-ACP | cytosol | 4.2.1.0 | peg.1639 | -
rxn05433: 4-methyl-trans-hex-2-enoyl-ACP:NAD+ oxidoreductase (A-specific) | NADH + H+ + 4-methyl-trans-hex-2-enoyl-ACP => NAD + 4-methyl-hexanoyl-ACP | cytosol | 1.3.1.0 | peg.2106 | -
rxn05363: 4-methyl-hexanoyl-ACP:malonyl-[acyl-carrier-protein] C-acyltransferase (decarboxylating) | H+ + Malonyl-acyl-carrierprotein- + 4-methyl-hexanoyl-ACP => CO2 + ACP + 6-methyl-3-oxo-octanoyl-ACP | cytosol | 2.3.1.0 | peg.1579 and peg.1583 | -
rxn05364: 6-methyl-3-oxo-octanoyl-ACP:NADP+ oxidoreductase | NADPH + H+ + 6-methyl-3-oxo-octanoyl-ACP <=> NADP + 6-methyl-3-hydroxy-octanoyl-ACP | cytosol | 1.1.1.0 | peg.1581 | -
rxn05365: 6-methyl-3-hydroxy-octanoyl-ACP hydro-lyase | 6-methyl-3-hydroxy-octanoyl-ACP <=> H2O + 6-methyl-trans-oct-2-enoyl-ACP | cytosol | 4.2.1.0 | peg.1639 | -
rxn05434: 6-methyl-trans-oct-2-enoyl-ACP:NAD+ oxidoreductase (A-specific) | NADH + H+ + 6-methyl-trans-oct-2-enoyl-ACP => NAD + 6-methyl-octanoyl-ACP | cytosol | 1.3.1.0 | peg.2106 | -
rxn05367: 6-methyl-octanoyl-ACP:malonyl-[acyl-carrier-protein] C-acyltransferase (decarboxylating) | H+ + Malonyl-acyl-carrierprotein- + 6-methyl-octanoyl-ACP => CO2 + ACP + 8-methyl-3-oxo-decanoyl-ACP | cytosol | 2.3.1.0 | peg.1579 and peg.1583 | -
rxn05368: 8-methyl-3-oxo-decanoyl-ACP:NADP+ oxidoreductase | NADPH + H+ + 8-methyl-3-oxo-decanoyl-ACP <=> NADP + 8-methyl-3-hydroxy-decanoyl-ACP | cytosol | 1.1.1.0 | peg.1581 | -
rxn05369: 8-methyl-3-hydroxy-decanoyl-ACP hydro-lyase | 8-methyl-3-hydroxy-decanoyl-ACP <=> H2O + 8-methyl-trans-dec-2-enoyl-ACP | cytosol | 4.2.1.0 | peg.1639 | -
rxn05435: 8-methyl-trans-dec-2-enoyl-ACP:NAD+ oxidoreductase (A-specific) | NADH + H+ + 8-methyl-trans-dec-2-enoyl-ACP => NAD + 8-methyl-decanoyl-ACP | cytosol | 1.3.1.0 | peg.2106 | -
rxn05371: 8-methyl-decanoyl-ACP:malonyl-[acyl-carrier-protein] C-acyltransferase (decarboxylating) | H+ + Malonyl-acyl-carrierprotein- + 8-methyl-decanoyl-ACP => CO2 + ACP + 10-methyl-3-oxo-dodecanoyl-ACP | cytosol | 2.3.1.0 | peg.1579 and peg.1583 | -
rxn05372: 10-methyl-3-oxo-dodecanoyl-ACP:NADP+ oxidoreductase | NADPH + H+ + 10-methyl-3-oxo-dodecanoyl-ACP <=> NADP + 10-methyl-3-hydroxy-dodecanoyl-ACP | cytosol | 1.1.1.0 | peg.1581 | -
rxn05373: 10-methyl-3-hydroxy-dodecanoyl-ACP hydro-lyase | 10-methyl-3-hydroxy-dodecanoyl-ACP <=> H2O + 10-methyl-trans-dodec-2-enoyl-ACP | cytosol | 4.2.1.0 | peg.1639 | -
rxn05436: 10-methyl-trans-dodec-2-enoyl-ACP:NAD+ oxidoreductase (A-specific) | NADH + H+ + 10-methyl-trans-dodec-2-enoyl-ACP => NAD + 10-methyl-dodecanoyl-ACP | cytosol | 1.3.1.0 | peg.2106 | -
rxn05375: 10-methyl-dodecanoyl-ACP:malonyl-[acyl-carrier-protein] C-acyltransferase (decarboxylating) | H+ + Malonyl-acyl-carrierprotein- + 10-methyl-dodecanoyl-ACP => CO2 + ACP + 12-methyl-3-oxo-tetra-decanoyl-ACP | cytosol | 2.3.1.0 | peg.1579 and peg.1583 | -
rxn05376: 12-methyl-3-oxo-tetra-decanoyl-ACP:NADP+ oxidoreductase | NADPH + H+ + 12-methyl-3-oxo-tetra-decanoyl-ACP <=> NADP + 12-methyl-3-hydroxy-tetra-decanoyl-ACP | cytosol | 1.1.1.0 | peg.1581 | -
rxn05377: 12-methyl-3-hydroxy-tetra-decanoyl-ACP hydro-lyase | 12-methyl-3-hydroxy-tetra-decanoyl-ACP <=> H2O + 12-methyl-trans-tetra-dec-2-enoyl-ACP | cytosol | 4.2.1.0 | peg.1639 | -
rxn05437: 12-methyl-trans-tetra-dec-2-enoyl-ACP:NAD+ oxidoreductase (A-specific) | NADH + H+ + 12-methyl-trans-tetra-dec-2-enoyl-ACP => NAD + 12-methyl-tetra-decanoyl-ACP | cytosol | 1.3.1.0 | peg.2106 | -
rxn05379: 12-methyl-tetra-decanoyl-ACP:malonyl-[acyl-carrier-protein] C-acyltransferase (decarboxylating) | H+ + Malonyl-acyl-carrierprotein- + 12-methyl-tetra-decanoyl-ACP => CO2 + ACP + 14-methyl-3-oxo-hexa-decanoyl-ACP | cytosol | 2.3.1.0 | peg.1579 and peg.1583 | -
rxn05380: 14-methyl-3-oxo-hexa-decanoyl-ACP:NADP+ oxidoreductase | NADPH + H+ + 14-methyl-3-oxo-hexa-decanoyl-ACP <=> NADP + 14-methyl-3-hydroxy-hexa-decanoyl-ACP | cytosol | 1.1.1.0 | peg.1581 | -
rxn05381: 14-methyl-3-hydroxy-hexa-decanoyl-ACP hydro-lyase | 14-methyl-3-hydroxy-hexa-decanoyl-ACP <=> H2O + 14-methyl-trans-hexa-dec-2-enoyl-ACP | cytosol | 4.2.1.0 | peg.1639 | -
rxn05438: 14-methyl-trans-hexa-dec-2-enoyl-ACP:NAD+ oxidoreductase (A-specific) | NADH + H+ + 14-methyl-trans-hexa-dec-2-enoyl-ACP => NAD + 14-methyl-hexa-decanoyl-ACP | cytosol | 1.3.1.0 | peg.2106 | -
rxn05410: 4-methyl-3-oxo-pentanoyl-ACP:NADP+ oxidoreductase | NADPH + H+ + 4-methyl-3-oxo-pentanoyl-ACP <=> NADP + 4-methyl-3-hydroxy-pentanoyl-ACP | cytosol | 1.1.1.0 | peg.1581 | -
rxn05411: 4-methyl-3-hydroxy-pentanoyl-ACP hydro-lyase | 4-methyl-3-hydroxy-pentanoyl-ACP <=> H2O + 4-methyl-trans-pent-2-enoyl-ACP | cytosol | 4.2.1.0 | peg.1639 | -
rxn05445: 4-methyl-trans-pent-2-enoyl-ACP:NAD+ oxidoreductase (A-specific) | NADH + H+ + 4-methyl-trans-pent-2-enoyl-ACP => NAD + 4-methyl-pentanoyl-ACP | cytosol | 1.3.1.0 | peg.2106 | -
rxn05413: 4-methyl-pentanoyl-ACP:malonyl-[acyl-carrier-protein] C-acyltransferase (decarboxylating) | H+ + Malonyl-acyl-carrierprotein- + 4-methyl-pentanoyl-ACP => CO2 + ACP + 6-methyl-3-oxo-heptanoyl-ACP | cytosol | 2.3.1.0 | peg.1579 and peg.1583 | -
rxn05414: 6-methyl-3-oxo-heptanoyl-ACP:NADP+ oxidoreductase | NADPH + H+ + 6-methyl-3-oxo-heptanoyl-ACP <=> NADP + 6-methyl-3-hydroxy-heptanoyl-ACP | cytosol | 1.1.1.0 | peg.1581 | -
rxn05415: 6-methyl-3-hydroxy-heptanoyl-ACP hydro-lyase | 6-methyl-3-hydroxy-heptanoyl-ACP <=> H2O + 6-methyl-trans-hept-2-enoyl-ACP | cytosol | 4.2.1.0 | peg.1639 | -
rxn05446: 6-methyl-trans-hept-2-enoyl-ACP:NAD+ oxidoreductase (A-specific) | NADH + H+ + 6-methyl-trans-hept-2-enoyl-ACP => NAD + 6-methyl-heptanoyl-ACP | cytosol | 1.3.1.0 | peg.2106 | -
rxn05417: 6-methyl-heptanoyl-ACP:malonyl-[acyl-carrier-protein] C-acyltransferase (decarboxylating) | H+ + Malonyl-acyl-carrierprotein- + 6-methyl-heptanoyl-ACP => CO2 + ACP + 8-methyl-3-oxo-nonanoyl-ACP | cytosol | 2.3.1.0 | peg.1579 and peg.1583 | -
rxn05418: 8-methyl-3-oxo-nonanoyl-ACP:NADP+ oxidoreductase | NADPH + H+ + 8-methyl-3-oxo-nonanoyl-ACP <=> NADP + 8-methyl-3-hydroxy-nonanoyl-ACP | cytosol | 1.1.1.0 | peg.1581 | -
rxn05419: 8-methyl-3-hydroxy-nonanoyl-ACP hydro-lyase | 8-methyl-3-hydroxy-nonanoyl-ACP <=> H2O + 8-methyl-trans-non-2-enoyl-ACP | cytosol | 4.2.1.0 | peg.1639 | -
rxn05447: 8-methyl-trans-non-2-enoyl-ACP:NAD+ oxidoreductase (A-specific) | NADH + H+ + 8-methyl-trans-non-2-enoyl-ACP => NAD + 8-methyl-nonanoyl-ACP | cytosol | 1.3.1.0 | peg.2106 | -
rxn05421: 8-methyl-nonanoyl-ACP:malonyl-[acyl-carrier-protein] C-acyltransferase (decarboxylating) | H+ + Malonyl-acyl-carrierprotein- + 8-methyl-nonanoyl-ACP => CO2 + ACP + 10-methyl-3-oxo-undecanoyl-ACP | cytosol | 2.3.1.0 | peg.1579 and peg.1583 | -
rxn05422: 10-methyl-3-oxo-undecanoyl-ACP:NADP+ oxidoreductase | NADPH + H+ + 10-methyl-3-oxo-undecanoyl-ACP <=> NADP + 10-methyl-3-hydroxy-undecanoyl-ACP | cytosol | 1.1.1.0 | peg.1581 | -
rxn05423: 10-methyl-3-hydroxy-undecanoyl-ACP hydro-lyase | 10-methyl-3-hydroxy-undecanoyl-ACP <=> H2O + 10-methyl-trans-undec-2-enoyl-ACP | cytosol | 4.2.1.0 | peg.1639 | -
rxn05448: 10-methyl-trans-undec-2-enoyl-ACP:NAD+ oxidoreductase (A-specific) | NADH + H+ + 10-methyl-trans-undec-2-enoyl-ACP => NAD + 10-methyl-undecanoyl-ACP | cytosol | 1.3.1.0 | peg.2106 | -
rxn05425: 10-methyl-undecanoyl-ACP:malonyl-[acyl-carrier-protein] C-acyltransferase (decarboxylating) | H+ + Malonyl-acyl-carrierprotein- + 10-methyl-undecanoyl-ACP => CO2 + ACP + 12-methyl-3-oxo-tridecanoyl-ACP | cytosol | 2.3.1.0 | peg.1579 and peg.1583 | -
rxn05426: 12-methyl-3-oxo-tridecanoyl-ACP:NADP+ oxidoreductase | NADPH + H+ + 12-methyl-3-oxo-tridecanoyl-ACP <=> NADP + 12-methyl-3-hydroxy-tridecanoyl-ACP | cytosol | 1.1.1.0 | peg.1581 | -
rxn05427: 12-methyl-3-hydroxy-tridecanoyl-ACP hydro-lyase | 12-methyl-3-hydroxy-tridecanoyl-ACP <=> H2O + 12-methyl-trans-tridec-2-enoyl-ACP | cytosol | 4.2.1.0 | peg.1639 | -
rxn05449: 12-methyl-trans-tridec-2-enoyl-ACP:NAD+ oxidoreductase (A-specific) | NADH + H+ + 12-methyl-trans-tridec-2-enoyl-ACP => NAD + 12-methyl-tridecanoyl-ACP | cytosol | 1.3.1.0 | peg.2106 | -
rxn05429: 12-methyl-tridecanoyl-ACP:malonyl-[acyl-carrier-protein] C-acyltransferase (decarboxylating) | H+ + Malonyl-acyl-carrierprotein- + 12-methyl-tridecanoyl-ACP => CO2 + ACP + 14-methyl-3-oxo-pentadecanoyl-ACP | cytosol | 2.3.1.0 | peg.1579 and peg.1583 | -
rxn05430: 14-methyl-3-oxo-pentadecanoyl-ACP:NADP+ oxidoreductase | NADPH + H+ + 14-methyl-3-oxo-pentadecanoyl-ACP <=> NADP + 14-methyl-3-hydroxy-pentadecanoyl-ACP | cytosol | 1.1.1.0 | peg.1581 | -
rxn05431: 14-methyl-3-hydroxy-pentadecanoyl-ACP hydro-lyase | 14-methyl-3-hydroxy-pentadecanoyl-ACP <=> H2O + 14-methyl-trans-pentadec-2-enoyl-ACP | cytosol | 4.2.1.0 | peg.1639 | -
rxn05450: 14-methyl-trans-pentadec-2-enoyl-ACP:NAD+ oxidoreductase (A-specific) | NADH + H+ + 14-methyl-trans-pentadec-2-enoyl-ACP => NAD + 14-methyl-pentadecanoyl-ACP | cytosol | 1.3.1.0 | peg.2106 | -
rxn00083: NADPH:NAD+ oxidoreductase (B-specific) | NAD + NADPH <=> NADH + NADP | cytosol | 1.6.1.2 | peg.832 and peg.833 and peg.834 | -
rxn08707: Heme O synthase | H2O + Heme + Farnesyldiphosphate <=> PPi + hemeO | cytosol | 2.5.1.- | peg.982 | -
rxn00669: Propanoate:CoA ligase (ADP-forming) | ATP + CoA + Propionate <=> ADP + Phosphate + Propionyl-CoA | cytosol | 6.2.1.13 | peg.2237 | -
rxn04794: Acetyl-CoA:formate C-acetyltransferase | CoA + 2-Oxobutyrate <=> Formate + Propionyl-CoA | cytosol | 2.3.1.54 | GAPFILLING | -
rxn04783: glycinamide ribonucleotide transformylase | ATP + Formate + GAR => ADP + Phosphate + H+ + N-Formyl-GAR | cytosol | 2.1.2.- | GAPFILLING | -
rxn05297: GLUt2 | L-Glutamate [extracellular] + H+ [extracellular] <=> L-Glutamate [cytosol] + H+ [cytosol] | several | - | peg.2044 | -
rxn01257: chorismate:L-glutamine aminotransferase | L-Glutamine + Chorismate <=> L-Glutamate + ADC | cytosol | 2.6.1.85 | peg.14 | -
rxn05298: GLUt4i | L-Glutamate [extracellular] + Na+_Na [extracellular] <=> L-Glutamate [cytosol] + Na+_Na [cytosol] | several | - | peg.2044 | -
rxn02792: (5-Glutamyl)-peptide:amino-acid 5-glutamyltransferase | L-Glutamate + H+ + L-3-Cyanoalanine => H2O + CO2 + gamma-Glutamyl-3-aminopropiononitrile | cytosol | 2.3.2.2 | peg.1279 | -
rxn12634: aminopeptidase | H2O + gly-glu-L <=> L-Glutamate + Glycine | cytosol | - | (peg.263) or (peg.427) or (peg.609) | -
rxn00350: glutathione hydralase (periplasmic) | H2O + GSH <=> L-Glutamate + Cys-Gly | cytosol | 2.3.2.2 | peg.1279 | -
rxn02791: (5-Glutamyl)-peptide:amino-acid 5-glutamyltransferase | L-Glutamate + L-3-Cyanoalanine <=> H2O + gamma-Glutamyl-beta-cyanoalanine | cytosol | 2.3.2.2 | peg.1279 | -
rxn12640: aminopeptidase | H2O + ala-L-glu-L <=> L-Glutamate + L-Alanine | cytosol | - | (peg.263) or (peg.427) or (peg.609) | -
rxn02339: 4-Hydroxy-L-glutamate:2-oxoglutarate aminotransferase | 2-Oxoglutarate + 4-Hydroxy-L-glutamate <=> L-Glutamate + 4-Hydroxy-2-oxoglutarate | cytosol | 2.6.1.23 | peg.759 | -
rxn01210: 10-Formyltetrahydrofolate:L-glutamate ligase (ADP-forming) | ATP + L-Glutamate + 10-Formyltetrahydrofolate => ADP + Phosphate + H+ + 10-Formyl-THF-L-glutamate | cytosol | 6.3.2.12 | peg.674 | -
rxn12636: aminopeptidase | H2O + H+ + met-L-ala-L <=> L-Alanine + L-Methionine | cytosol | - | (peg.263) or (peg.427) or (peg.609) | -
rxn12644: aminopeptidase | H2O + ala-L-Thr-L <=> L-Alanine + L-Threonine | cytosol | - | (peg.263) or (peg.427) or (peg.609) | -
rxn12643: aminopeptidase | H2O + Ala-Leu <=> L-Alanine + L-Leucine | cytosol | 3.4.13.18 | (peg.263) or (peg.427) or (peg.609) | -
rxn12642: aminopeptidase | H2O + Ala-His <=> L-Alanine + L-Histidine | cytosol | 3.4.13.18 | (peg.263) or (peg.427) or (peg.609) | -
rxn12639: aminopeptidase | H2O + Ala-Gln <=> L-Alanine + L-Glutamine | cytosol | 3.4.13.18 | (peg.263) or (peg.427) or (peg.609) | -
rxn12641: aminopeptidase | H2O + L-alanylglycine <=> Glycine + L-Alanine | cytosol | 3.4.13.18 | (peg.263) or (peg.427) or (peg.609) | -